One subsystem of Parageobacillus thermoglucosidasius NCIMB 11955 genome-scale model (biosustain/p-thermo), a genome-scale metabolic model of Parageobacillus thermoglucosidasius: 28 reactions and 44 genes.
The model file names no subsystems; reactions are grouped by the subsystem or pathway that their identifiers have in BiGG, VMH, KEGG or MetaCyc, so a group may be only a fragment of its pathway.

- S-Adenosyl-L-methionine + H+ → S-Adenosylmethioninamine + CO2 in the cytosol. S-adenosyl-L-methionine carboxy-lyase [(5-deoxy-5-adenosyl)(3-aminopropyl)methylsulfonium-forming] (EC 4.1.1.50), encoded by RTMO05019. Rhea 15981; KEGG R00178; MetaNetX MNXR95455.
- S-Adenosylmethioninamine + Putrescine → 5'-Methylthioadenosine + H+ + Spermidine in the cytosol. S-adenosylmethioninamine:putrescine 3-aminopropyltransferase (EC 2.5.1.16), encoded by RTMO02500 or RTMO00998. Rhea 12721; KEGG R01920; MetaNetX MNXR95860.
- 5'-Methylthioadenosine + H2O → 5-Methylthio-D-ribose + Adenine in the cytosol. methylthioadenosine methylthioribohydrolase (EC 3.2.2.9, 3.2.2.16), encoded by RTMO02286. Rhea 13617; KEGG R01401; MetaNetX MNXR101744.
- 5-Methylthio-D-ribose + ATP → S-Methyl-5-thio-D-ribose + ADP + H+ in the cytosol. ATP:S5-methyl-5-thio-D-ribose 1-phosphotransferase (EC 2.7.1.100), encoded by RTMO03957. Rhea 22312; KEGG R04143; MetaNetX MNXR101760.
- S-Methyl-5-thio-D-ribose → S-Methyl-5-thio-D-ribulose-1-phosphate in the cytosol. 5-Methylthio-5-deoxy-D-ribose-1-phosphate ketol-isomerase (EC 5.3.1.23), encoded by RTMO02723. Rhea 19989; KEGG R04420; MetaNetX MNXR101759.
- S-Methyl-5-thio-D-ribulose-1-phosphate + H+ → 2,3-Diketo-5-methylthiopentyl-1-phosphate + H2O in the cytosol. S-methyl-5-thio-D-ribulose-1-phosphate hydro-lyase (EC 4.2.1.109), encoded by RTMO02723. Rhea 15549; KEGG R07392; MetaNetX MNXR125830.
- 2 ATP + L-Glutamine + H2O + HCO3- → 2 ADP + Carbamoyl phosphate + L-Glutamate + H+ + Orthophosphate in the cytosol. HCO3-:L-glutamine amido-ligase (ADP-forming, carbamate-phosphorylating) (EC 6.3.5.5), encoded by RTMO04125 or RTMO03815 or RTMO03813 or RTMO04126. Rhea 18633; KEGG R00575; MetaNetX MNXR96485.
- Carbamoyl phosphate + L-Ornithine ⇌ L-Citrulline + 2 H+ + Orthophosphate in the cytosol. Carbamoyl-phosphate:L-ornithine carbamoyltransferase (EC 2.1.3.3), encoded by RTMO02594. Rhea 19513; KEGG R01398; MetaNetX MNXR102137.
- L-Aspartate + ATP + L-Citrulline → AMP + N-(L-Arginino)succinate + H+ + Pyrophosphate in the cytosol. L-Citrulline:L-aspartate ligase (AMP-forming) (EC 6.3.4.5), encoded by RTMO02414. Rhea 10932; KEGG R01954; MetaNetX MNXR138060.
- N-(L-Arginino)succinate ⇌ L-Arginine + Fumarate in the cytosol. 2-(Nomega-L-arginino)succinate arginine-lyase (fumarate-forming) (EC 4.3.2.1), encoded by RTMO02415. Rhea 24020; KEGG R01086; MetaNetX MNXR138059.
- L-Arginine + H+ → Agmatine + CO2 in the cytosol. L-arginine carboxy-lyase (agmatine-forming) (EC 4.1.1.19), encoded by RTMO02919 or RTMO02204. Rhea 17641; KEGG R00566; MetaNetX MNXR95940.
- Agmatine + H2O → Putrescine + Urea in the cytosol. Agmatine amidinohydrolase (EC 3.5.3.11), encoded by RTMO00999 or RTMO01692. Rhea 13929; KEGG R01157; MetaNetX MNXR95554.
- ATP + L-Glutamate + H+ → ADP + L-Glutamyl in the cytosol. ATP:L-glutamate 5-phosphotransferase (EC 2.7.2.11), encoded by RTMO01984. Rhea 14877; KEGG R00239; MetaNetX MNXR100277.
- L-Glutamyl + NADPH → L-Glutamate 5-semialdehyde + NADP+ + Orthophosphate in the cytosol. L-glutamate-5-semialdehyde:NADP+ 5-oxidoreductase (phosphorylating) (EC 1.2.1.41), encoded by RTMO02636. Rhea 19541; KEGG R03313; MetaNetX MNXR99896.
- 2-Oxoglutarate + L-Ornithine ⇌ L-Glutamate 5-semialdehyde + L-Glutamate in the cytosol. L-Ornithine:2-oxo-acid aminotransferase (EC 2.6.1.13), encoded by RTMO02760. Rhea 25160; KEGG R00667; MetaNetX MNXR102220.
- L-Glutamate 5-semialdehyde → H2O + H+ + (S)-1-Pyrroline-5-carboxylate in the cytosol. L-glutamate 5-semialdehyde dehydratase (spontaneous), encoded by G_RTMO05954 [RTMO05954]. Rhea 28234; KEGG R03314; MetaNetX MNXR99897.
- 2 H2O + NAD+ + (S)-1-Pyrroline-5-carboxylate → L-Glutamate + H+ + NADH in the cytosol. (S)-1-pyrroline-5-carboxylate:NAD+ oxidoreductase (EC 1.5.1.12, 1.2.1.88), encoded by RTMO00400. Rhea 16417; KEGG R00707; MetaNetX MNXR102301.
- Acetyl-CoA + L-Glutamate → N-Acetyl-L-glutamate + CoA + H+ in the cytosol. acetyl-CoA:L-glutamate N-acetyltransferase (EC 2.3.1.1), encoded by RTMO03809. Rhea 24292; KEGG R00259; MetaNetX MNXR95259.
- N-Acetyl-L-glutamate + ATP + 3 H+ → N-Acetyl-L-glutamate 5-phosphate + ADP in the cytosol. ATP:N-acetyl-L-glutamate 5-phosphotransferase (EC 2.7.2.8), encoded by RTMO03810. Rhea 14629; KEGG R02649; MetaNetX MNXR95256.
- N-Acetyl-L-glutamate 5-phosphate + NADPH ⇌ N-Acetyl-L-glutamate 5-semialdehyde + 2 H+ + NADP+ + Orthophosphate in the cytosol. N-acetyl-L-glutamate-5-semialdehyde:NADP+ 5-oxidoreductase (phosphrylating) (EC 1.2.1.38), encoded by RTMO04648. Rhea 21588; KEGG R03443; MetaNetX MNXR95530.
- N-Acetyl-L-glutamate 5-semialdehyde + L-Glutamate ⇌ N-Acetylornithine + 2-Oxoglutarate in the cytosol. N2-Acetyl-L-ornithine:2-oxoglutarate aminotransferase (EC 2.6.1.11), encoded by RTMO03811. Rhea 18049; KEGG R02283; MetaNetX MNXR95388.
- N-Acetylornithine + H2O → Acetate + L-Ornithine in the cytosol. N2-Acetyl-L-ornithine amidohydrolase (EC 3.5.1.16, 3.5.1.14), encoded by RTMO02488 or RTMO00452. Rhea 15941; KEGG R00669; MetaNetX MNXR95377.
- 4-Aminobutanoate + 2-Oxoglutarate → L-Glutamate + Succinate semialdehyde in the cytosol. 4-aminobutanoate:2-oxoglutarate aminotransferase (EC 2.6.1.19), encoded by RTMO01695 or RTMO01698. Rhea 23352; KEGG R01648; MetaNetX MNXR95186.
- H2O + NAD+ + Succinate semialdehyde → 2 H+ + NADH + Succinate in the cytosol. succinate-semialdehyde:NAD+ oxidoreductase (EC 1.2.1.16, 1.2.1.24), encoded by RTMO01756 or RTMO01696 or RTMO00273. Rhea 13217; KEGG R00713; MetaNetX MNXR104540.
- H2O + NADP+ + Succinate semialdehyde → 2 H+ + NADPH + Succinate in the cytosol. succinate-semialdehyde:NADP+ oxidoreductase (EC 1.2.1.16, 1.2.1.79), encoded by RTMO01756 or RTMO01696 or RTMO00273. Rhea 13213; KEGG R00714; MetaNetX MNXR104541.
- H+ + NADPH + (S)-1-Pyrroline-5-carboxylate → NADP+ + L-Proline in the cytosol. L-Proline:NADP+ 5-oxidoreductase (EC 1.5.1.2), encoded by RTMO01118. Rhea 14109; KEGG R01251; MetaNetX MNXR102302.
- Menaquinone + L-Proline → (S)-1-Pyrroline-5-carboxylate + Menaquinol in the cytosol. L-proline:quinone oxidoreductase (EC 1.5.5.2), encoded by G_RTMO05974 [RTMO05974]. KEGG R01253. Closed in the default model.
- 4-Aminobutanal + H2O + NAD+ → 4-Aminobutanoate + 2 H+ + NADH in the cytosol. 4-aminobutyraldehyde:NAD+ oxidoreductase (EC 1.2.1.19, 1.2.1.3, 1.2.1.-), encoded by RTMO02577 or RTMO03535 or RTMO02613 or RTMO03923 or RTMO01884 or RTMO02625 or RTMO03151 or RTMO01301 or RTMO00551. Rhea 19105; KEGG R02549; MetaNetX MNXR95191.

Subsystem: Arginine and proline metabolism